868_or_mb1_mdr_rdr_dp_mb2_lib_bz_fix (JorgeAEP/JorgeEspejel_MasterThesis): Fatty acid synthesis
Organism: an organism or community that the file does not name
3 reactions and 2 genes.
The model file names no subsystems; reactions are grouped by the subsystem or pathway that their identifiers have in BiGG, VMH, KEGG or MetaCyc, so a group may be only a fragment of its pathway.

reaction | equation | compartment | EC | gene rule | PMID
B-ketoacyl synthetase (octadecanoate) | Acetyl-CoA + 23 H+ + 8 Malonyl CoA + 16 Nicotinamide adenine dinucleotide phosphate - reduced -> 8 CO2 + 9 Coenzyme A + 7 H2O + 16 Nicotinamide adenine dinucleotide phosphate + Octadecanoate (n-C18:0) | cytosol | 2.3.1.41 | NCJNGA_04398 or (NCJNGA_00095 and NCJNGA_04398) | -
B-ketoacyl synthetase (n-C18:1) | Acetyl-CoA + 22 H+ + 8 Malonyl CoA + 15 Nicotinamide adenine dinucleotide phosphate - reduced -> 8 CO2 + 9 Coenzyme A + 7 H2O + 15 Nicotinamide adenine dinucleotide phosphate + Octadecenoate (n-C18:1) | cytosol | - | NCJNGA_04398 or (NCJNGA_00095 and NCJNGA_04398) | -
B-ketoacyl synthetase (n-C16:1) | Acetyl-CoA + 19 H+ + 7 Malonyl CoA + 13 Nicotinamide adenine dinucleotide phosphate - reduced -> 7 CO2 + 8 Coenzyme A + 6 H2O + Hexadecenoate (n-C16:1) + 13 Nicotinamide adenine dinucleotide phosphate | cytosol | - | NCJNGA_04398 or (NCJNGA_00095 and NCJNGA_04398) | -

Genes: NCJNGA_04398, NCJNGA_00095